1723384.0 (lanl/friendlyNets), a genome-scale metabolic model of Fenollaria timonensis: subsystems with one or two reactions
The model file names no subsystems; reactions are grouped by the subsystem or pathway that their identifiers have in BiGG, VMH, KEGG or MetaCyc, so a group may be only a fragment of its pathway.

Biosynthesis of siderophore group nonribosomal peptides
- H2O + Isochorismate → Pyruvate + 2,3-Dihydroxy-2,3-dihydrobenzoate in the cytosol. Isochorismate pyruvate-hydrolase (EC 3.3.2.1), encoded by WP_058259534.1.

Glutathione metabolism
- H2O + Cys-Gly ⇌ Glycine + L-Cysteine in the cytosol. L-cysteinylglycine dipeptidase (EC 3.4.11.1, 3.4.11.2, 3.4.11.23), encoded by WP_058259663.1 or WP_058259662.1 or WP_058260627.1 or WP_058260169.1 or WP_058259663.1 or WP_058259662.1.
- L-Glutamate + L-Cysteine + ATP → Phosphate + gamma-Glutamylcysteine + ADP + H+ in the cytosol. L-Glutamate:L-cysteine gamma-ligase (ADP-forming) (EC 6.3.2.2), encoded by WP_058259874.1.

Lysine degradation
- L-Lysine + H+ → CO2 + Cadaverine in the cytosol. L-lysine carboxy-lyase (cadaverine-forming) (EC 4.1.1.18), encoded by WP_058259982.1.
- 2-Oxo-6-aminocaproate → delta1-Piperideine-2-carboxylate + H2O + H+ in the cytosol. 6-Amino-2-oxohexanoate cyclation, no gene assigned.

(aminomethyl)phosphonate degradation
- H2O + PPi → 2 Phosphate + H+ in the cytosol. diphosphate phosphohydrolase (EC 3.6.1.1), encoded by WP_058259483.1.

Taurine and hypotaurine metabolism
- Acetate + ATP ⇌ Acetylphosphate + ADP in the cytosol. ATP:acetate phosphotransferase (EC 2.7.2.1, 2.7.2.15), encoded by WP_058260544.1.
- Phosphate + Acetyl-CoA ⇌ CoA + Acetylphosphate in the cytosol. acetyl-CoA:phosphate acetyltransferase (EC 2.3.1.8), encoded by WP_058259312.1.

poly(ribitol phosphate) wall teichoic acid biosynthesis I (B. subtilis)
- UDP-N-acetyl-D-mannosamine + Undecaprenyl diphospho N-acetyl-glucosamine ⇌ N-Acetyl-beta-D-mannosaminyl-1,4-N-acetyl-D- glucosaminyldiphosphoundecaprenol + UDP in the cytosol. UDP-N-acetyl-D-mannosamine:N-acetyl-beta-D-glucosaminyldiphosphoundecaprenol beta-1,4-N-acetylmannosaminyltransferase (EC 2.4.1.187), encoded by WP_058260316.1.

citrate lyase activation
- Dephospho-CoA + ATP → 2'-(5''-triphosphoribosyl)-3'-dephospho-CoA + Adenine in the cytosol. ATP:3'-dephospho-CoA 5-triphosphoribosyltransferase (EC 2.4.2.52, 2.7.8.25), encoded by WP_058259413.1.

Riboflavin metabolism
- Riboflavin + ATP → FMN + ADP + H+ in the cytosol. ATP:riboflavin 5'-phosphotransferase (EC 2.7.1.26), encoded by WP_058260218.1.
- ATP + FMN → FAD + PPi in the cytosol. ATP:FMN adenylyltransferase (EC 2.7.7.2), encoded by WP_058260218.1.

Glyoxylate and dicarboxylate metabolism
- Tartrate → Oxaloacetate + H2O in the cytosol. (R,R)-tartrate hydro-lyase (oxaloacetate-forming) (EC 4.2.1.32), encoded by WP_058260378.1 or WP_058260377.1.

Pentose and glucuronate interconversions
- Glucose-1-phosphate + UTP → PPi + UDP-glucose in the cytosol. UTP:alpha-D-glucose-1-phosphate uridylyltransferase (EC 2.7.7.9), encoded by WP_058259378.1.

Galactose metabolism
- D-Tagatose 6-phosphate + ATP → D-Tagatose 1,6-biphosphate + ADP + H+ in the cytosol. ATP:D-tagatose-6-phosphate 1-phosphotransferase (EC 2.7.1.11, 2.7.1.144, 2.7.1.56), encoded by WP_058260256.1.
- N-Acetyl-D-galactosamine 6-phosphate + H2O ⇌ D-Galactosamine 6-phosphate + Acetate in the cytosol. N-Acetyl-D-galactosamine 6-phosphate amidohydrolase (EC 3.5.1.25), encoded by WP_058260096.1.

Lipoic acid metabolism
- Lipoate + ATP → Lipoyl-AMP + PPi in the cytosol. ATP:lipoate adenylyltransferase (EC 2.7.7.63), encoded by WP_058259644.1.
- (R)-Lipoic acid + ATP → PPi + Lipoyl-AMP in the cytosol. ATP:lipoate adenylyltransferase (EC 2.7.7.63), encoded by WP_058259644.1.

C5-Branched dibasic acid metabolism
- L-threo-3-Methylaspartate ⇌ Mesaconate + NH3 in the cytosol. L-threo-3-Methylaspartate ammonia-lyase (EC 4.3.1.2), encoded by WP_058260379.1.
- L-threo-3-Methylaspartate ⇌ L-Glutamate in the cytosol. L-threo-3-Methylaspartate carboxy-aminomethylmutase (EC 5.4.99.1), encoded by WP_058260380.1 or WP_058260382.1.

Nitrogen metabolism
- H2O + NAD + NH3 ⇌ Hydroxylamine + NADH + 2 H+ in the cytosol. ammonia:NAD+ oxidoreductase (EC 1.7.1.10, 1.7.99.1), encoded by WP_058259550.1.
- Carbamate + 2 H+ → CO2 + NH3 in the cytosol. carbamate hydro-lyase (EC 3.5.1.110, 4.2.1.104), no gene assigned.

Aminoacyl-tRNA biosynthesis
- tRNA(Pro) + ATP + L-Proline → L-Prolyl-tRNA(Pro) + PPi + AMP + 2 H+ in the cytosol. L-Proline:tRNA(Pro) ligase (AMP-forming) (EC 6.1.1.15), encoded by WP_058259496.1.

rubber biosynthesis
- Farnesyldiphosphate + Isopentenyldiphosphate → trans,trans,cis-Geranylgeranyl diphosphate + PPi + H+ in the cytosol. Farnesyl diphosphate:Isopentenyl diphosphate farnesyl cistransferase (EC 2.5.1.-), encoded by WP_058260367.1.

Propanoate metabolism
- Propionyl-CoA + Phosphate ⇌ Propionyl phosphate + CoA in the cytosol. propanoyl-CoA:phosphate propanoyltransferase (EC 2.3.1.-, 2.3.1.222, 2.3.1.8), encoded by WP_058259312.1.
- 2-Oxopropanal + NADPH + H+ ⇌ Acetol + NADP in the cytosol. aldose reductase (methylglyoxal) (EC 1.1.1.-), encoded by WP_058259418.1.

Tryptophan metabolism
- L-Tryptophan + H2O → indol + NH3 + Pyruvate in the cytosol. L-tryptophan indole-lyase (deaminating; pyruvate-forming) (EC 4.1.99.1), encoded by WP_058259993.1.
- 2-Amino-3-carboxymuconate semialdehyde → Quinolinate + H2O in the cytosol. rxn02989, no gene assigned.

Butanoate metabolism
- Butanal + NADH + H+ ⇌ n-Butanol + NAD in the cytosol. rxn02527 (EC 1.1.1.-), encoded by WP_058259418.1.
- Acetoacetate + ATP + CoA → Acetoacetyl-CoA + PPi + AMP + H+ in the cytosol. Acetoacetate:CoA ligase (AMP-forming) (EC 6.2.1.16), encoded by WP_058259549.1.

glycerol degradation V
- Glycerone + Phosphoenolpyruvate ⇌ Pyruvate + Glycerone-phosphate in the cytosol. Phosphoenolpyruvate:glycerone phosphotransferase (EC 2.7.1.121), encoded by WP_058260098.1.

ATP biosynthesis
- ADP [cytosol] + Phosphate [cytosol] + 4 H+ [extracellular space] ⇌ H2O [cytosol] + ATP [cytosol] + 3 H+ [cytosol]. F(1)-ATPase (EC 3.6.3.14, 7.1.2.2), encoded by WP_082244118.1 or WP_019213523.1 or (WP_058260393.1 and WP_058260394.1 and WP_058260392.1 and WP_058260395.1).

adenosylcobalamin biosynthesis II (aerobic)
- UroporphyrinogenIII + S-Adenosyl-L-methionine ⇌ Precorrin 1 + S-Adenosyl-homocysteine + H+ in the cytosol. S-adenosyl-L-methionine:uroporphyrinogen-III C-methyltransferase (EC 2.1.1.107), encoded by WP_058259464.1.
- S-Adenosyl-L-methionine + Precorrin 1 ⇌ Precorrin 2 + S-Adenosyl-homocysteine in the cytosol. S-adenosyl-L-methionine:precorrin-1 C-methyltransferase (EC 2.1.1.107), encoded by WP_058259464.1.

D-Alanine metabolism
- L-Alanine ⇌ D-Alanine in the cytosol. alanine racemase (EC 5.1.1.1), encoded by WP_058260309.1.
- ATP + 2 D-Alanine → ADP + Phosphate + H+ + Ala-Ala in the cytosol. D-AlanineD-Alanine ligase (ADP-forming) (EC 6.3.2.4), encoded by WP_058260156.1.

Fatty acid biosynthesis
- ATP + CoA + Palmitate → Palmitoyl-CoA + PPi + AMP + H+ in the cytosol. Palmitate:CoA ligase (AMP-forming) (EC 6.2.1.3), encoded by WP_058259549.1.

Pyruvate metabolism
- NADP + L-Malate → NADPH + CO2 + Pyruvate in the cytosol. (S)-Malate:NADP+ oxidoreductase(oxaloacetate-decarboxylating) (EC 1.1.1.40), encoded by WP_058259813.1.
- ATP + Phosphate + Pyruvate → PPi + AMP + Phosphoenolpyruvate + 2 H+ in the cytosol. ATP:pyruvate,phosphate phosphotransferase (EC 2.7.9.1), encoded by WP_058260482.1.

Citrate cycle (TCA cycle)
- L-Malate ⇌ H2O + Fumarate in the cytosol. (S)-malate hydro-lyase (fumarate-forming) (EC 4.2.1.2), encoded by WP_058260378.1 or WP_058260377.1.

Sulfur metabolism
- 3-phosphoadenylylsulfate + trdrd → Adenosine 3-5-bisphosphate + Sulfite + H+ + trdox in the cytosol. adenosine 3',5'-bisphosphate,sulfite:oxidized-thioredoxin oxidoreductase (3'-phosphoadenosine-5'-phosphosulfate -forming) (EC 1.8.4.8), encoded by WP_058260295.1.

enterobacterial common antigen biosynthesis
- UDP-N-acetylglucosamine + Undecaprenylphosphate ⇌ UMP + Undecaprenyl diphospho N-acetyl-glucosamine in the cytosol. UDP-N-acetyl-D-glucosamine:undecaprenyl-phosphate N-acetyl-D-glucosamine phosphotransferase (EC 2.7.8.33), encoded by WP_058259357.1.

Selenocompound metabolism
- Selenide + H2O + ATP → Selenophosphate + Phosphate + AMP + 2 H+ in the cytosol. ATP:selenide, water phosphotransferase (EC 2.7.9.3), encoded by WP_082244149.1.

long-chain fatty acid activation
- ATP + CoA + ocdca → strcoa + PPi + AMP + H+ in the cytosol. acyl-coenzyme A ligase (EC 6.2.1.3), encoded by WP_058259549.1.
- ATP + CoA + Myristic acid → Myristoyl-CoA + PPi + AMP + H+ in the cytosol. acyl-coenzyme A ligase (EC 6.2.1.3), encoded by WP_058259549.1.

Vitamin B6 metabolism
- L-Glutamine + Glyceraldehyde3-phosphate + D-Ribulose5-phosphate → Pyridoxal phosphate + 3 H2O + Phosphate + L-Glutamate + H+ in the cytosol. Pyridoxal 5-phosphate synthase, encoded by WP_058259584.1.

Aminobenzoate degradation
- 4-Nitrophenyl phosphate + H2O → PNP + Phosphate in the cytosol. 4-Nitrophenyl phosphate phosphohydrolase (EC 3.1.3.1, 3.1.3.2, 3.1.3.41), encoded by WP_058260389.1.

sedoheptulose bisphosphate bypass
- ATP + Sedoheptulose7-phosphate → ADP + H+ + Sedoheptulose 1,7-bisphosphate in the cytosol. ATP:Sedoheptulose 7-phosphate 1-phosphotransferase (EC 2.7.1.11), encoded by WP_058260256.1.

pyruvate fermentation to acetate and lactate I
- NAD + CoA + Pyruvate → NADH + CO2 + Acetyl-CoA in the cytosol. pyruvate:NAD+ 2-oxidoreductase (CoA-acetylating) (EC 1.2.1.-, 1.2.1.M10, 1.2.4.1), encoded by WP_058260546.1.

S-methyl-5'-thioadenosine degradation III
- H2O + H+ + 5-Methylthioadenosine → 5'-Deoxy-5'-methylthioinosine + NH3 in the cytosol. S-methyl-5'-thioadenosine amidohydrolase (EC 3.5.4.31), encoded by WP_058260487.1 or WP_058260487.1.

methylerythritol phosphate pathway I
- 1-Hydroxy-2-methyl-2-butenyl 4-diphosphate + Oxidized-flavodoxins + H2O ⇌ Reduced-flavodoxins + 2 H+ + 2-C-methyl-D-erythritol2-4-cyclodiphosphate in the cytosol. rxn43581_c0 (EC 1.17.7.3), encoded by WP_058260364.1.

Valine, leucine and isoleucine biosynthesis
- 2-isopropyl-3-oxosuccinate + H+ → 4MOP + CO2 in the cytosol. 2-Oxo-4-methyl-3-carboxypentanoate decarboxylation, no gene assigned.

L-lysine degradation VII
- H2O2 + 2-Oxo-6-aminocaproate → 5-Aminopentanoate + H2O + CO2 in the cytosol. RXN-8243, no gene assigned.

superpathway of chorismate metabolism
- 1-4-Dihydroxy-2-naphthoate + Farnesylfarnesylgeraniol → 2-Demethylmenaquinol 8 + CO2 + PPi in the cytosol. 1,4-dihydroxy-2-naphthoate octaprenyltransferase (EC 2.5.1.74), no gene assigned.
- S-Adenosyl-L-methionine + 2-Demethylmenaquinol 8 → Menaquinol 8 + S-Adenosyl-homocysteine + H+ in the cytosol. S-adenosylmethione:2-demthylmenaquinole methyltransferase (menaquinone 8) (EC 2.1.1.163), no gene assigned.

Glycerolipid metabolism
- NAD + Glycerol → NADH + H+ + Glycerone in the cytosol. glycerol:NAD+ 2-oxidoreductase (EC 1.1.1.6), no gene assigned.

Fatty Acid Degradation
- 2 Acetyl-CoA → CoA + Acetoacetyl-CoA in the cytosol. Acetyl-CoA:acetyl-CoA C-acetyltransferase (EC 2.3.1.9), no gene assigned.

glycine betaine biosynthesis IV (from glycine)
- S-Adenosyl-homocysteine + H+ + BET → S-Adenosyl-L-methionine + Dimethylglycine in the cytosol. S-adenosyl-L-methionine:N,N-dimethylglycine N-methyltransferase (EC 2.1.1.-, 2.1.1.157, 2.1.1.161), no gene assigned.
- Dimethylglycine + S-Adenosyl-homocysteine + H+ → Sarcosine + S-Adenosyl-L-methionine in the cytosol. S-adenosyl-L-methionine:sarcosine N-methyltransferase (EC 2.1.1.-, 2.1.1.156, 2.1.1.157), no gene assigned.

choline-O-sulfate degradation
- H2O + Choline sulfate → Choline + Sulfate + H+ in the cytosol. Choline sulfate sulfohydrolase (EC 3.1.6.6), no gene assigned.

Biotin metabolism
- 8-Amino-7-oxononanoate + S-Adenosyl-L-methionine → 7-8-Diaminononanoate + S-Adenosyl-4-methylthio-2-oxobutanoate in the cytosol. S-Adenosyl-L-methionine:8-amino-7-oxononanoate aminotransferase (EC 2.6.1.62), no gene assigned.

trehalose biosynthesis I
- UDP + Trehalose 6-phosphate → UDP-glucose + D-glucose-6-phosphate in the cytosol. UDPglucose:D-glucose-6-phosphate 1-alpha-D-glucosyltransferase (EC 2.4.1.15), no gene assigned.